Glycerolipid metabolism - Staphylococcus aureus subsp. aureus ST228/10388 (MRSA)
KEGG pathway saut00561
Organism: Staphylococcus aureus subsp. aureus ST228/10388 (MRSA) (Prokaryotes > Bacteria > Bacilli > Staphylococcus)
The steps and any description are KEGG's general ones. This genome's genes are matched to them by orthology.
Class: Metabolism > Lipid metabolism

[Acylglycerol degradation (module M00098, partly present)]
1. Triacylglycerol => 1,2-Diacyl-sn-glycerol. Triacylglycerol + H2O <=> 1,2-Diacyl-sn-glycerol + Fatty acid (R02250, EC 3.1.1.3). Catalysed by triacylglycerol lipase: SAI1T1_2020030, SAI1T1_2002460.
2. 1,2-Diacyl-sn-glycerol => 1-Acylglycerol. 1,2-Diacyl-sn-glycerol + H2O <=> 1-Acylglycerol + Fatty acid (R02687, EC 3.1.1.3). Catalysed by triacylglycerol lipase: SAI1T1_2020030, SAI1T1_2002460.
3. 1-Acylglycerol => Glycerol. Reaction R01351. No gene is listed for this step.

[Further reactions]
1-Acyl-sn-glycerol 3-phosphate => Phosphatidate. Phosphatidate + CoA <=> 1-Acyl-sn-glycerol 3-phosphate + Acyl-CoA (R02241, EC 2.3.1.51). Catalysed by 1-acyl-sn-glycerol-3-phosphate acyltransferase: SAI1T1_2012640.
Glycerol => sn-Glycerol 3-phosphate. ATP + Glycerol <=> ADP + sn-Glycerol 3-phosphate (R00847, EC 2.7.1.30). Catalysed by glycerol kinase: glpK (SAI1T1_2009350).
Acyl phosphate + sn-Glycerol 3-phosphate => 1-Acyl-sn-glycerol 3-phosphate. Acyl phosphate + sn-Glycerol 3-phosphate <=> 1-Acyl-sn-glycerol 3-phosphate + Orthophosphate (R12241, EC 2.3.1.275). Catalysed by acyl phosphate:glycerol-3-phosphate acyltransferase: plsY (SAI1T1_2009710).
1,2-Diacyl-sn-glycerol => Phosphatidate. ATP + 1,2-Diacyl-sn-glycerol <=> ADP + Phosphatidate (R02240, EC 2.7.1.107). Catalysed by diacylglycerol kinase (ATP): SAI1T1_2014390.
1,2-Diacyl-sn-glycerol => 3-D-Glucosyl-1,2-diacylglycerol. UDP-glucose + 1,2-Diacyl-sn-glycerol <=> UDP + 3-D-Glucosyl-1,2-diacylglycerol (R02689, EC 2.4.1.315). Catalysed by processive 1,2-diacylglycerol beta-glucosyltransferase: ugtP (SAI1T1_2007190).
3-D-Glucosyl-1,2-diacylglycerol => Diglucosyldiacylglycerol. 3-D-Glucosyl-1,2-diacylglycerol + UDP-glucose <=> Diglucosyldiacylglycerol + UDP (R04377, EC 2.4.1.315). Catalysed by processive 1,2-diacylglycerol beta-glucosyltransferase: ugtP.
Diglucosyldiacylglycerol => Glycerophosphoglycoglycerolipid. Phosphatidylglycerol + Diglucosyldiacylglycerol <=> 1,2-Diacyl-sn-glycerol + Glycerophosphoglycoglycerolipid (R05081, EC 2.7.8.20). Catalysed by lipoteichoic acid synthase: SAI1T1_2005560.
alpha-Kojibiosyldiacylglycerol => Glycerophosphoglycoglycerolipid. Phosphatidylglycerol + alpha-Kojibiosyldiacylglycerol <=> 1,2-Diacyl-sn-glycerol + Glycerophosphoglycoglycerolipid (R10849, EC 2.7.8.20). Catalysed by lipoteichoic acid synthase: SAI1T1_2005560.
Glycerone => Glycerone phosphate. Phosphoenolpyruvate + Glycerone <=> Pyruvate + Glycerone phosphate (R01012, EC 2.7.1.121). Catalysed by phosphoenolpyruvate---glycerone phosphotransferase subunit DhaK: SAI1T1_2005020; phosphoenolpyruvate---glycerone phosphotransferase subunit DhaL: SAI1T1_2005030.
D-Glyceraldehyde <=> D-Glycerate. D-Glyceraldehyde + NAD+ + H2O <=> D-Glycerate + NADH + H+ (R01752, EC 1.2.1.3). Catalysed by aldehyde dehydrogenase (NAD+): SAI1T1_2001200, aldA (SAI1T1_2015630).
D-Glycerate => 2-Phospho-D-glycerate. D-Glycerate + ATP <=> 2-Phospho-D-glycerate + ADP (R08572, EC 2.7.1.165). Catalysed by glycerate 2-kinase: SAI1T1_2005760, glxK (SAI1T1_2018050).
Acyl-[acyl-carrier protein] => Acyl phosphate. Acyl-[acyl-carrier protein] + Orthophosphate <=> Acyl phosphate + Acyl-carrier protein (R12240, EC 2.3.1.274). Catalysed by phosphate acyltransferase: plsX (SAI1T1_2008760).

[Compounds on the reference map, across all species]
UDP-glucose; Acyl-CoA; sn-Glycerol 3-phosphate; D-Glucose 1-phosphate; Glycerone phosphate; Glycerol; Fatty acid; Acyl-[acyl-carrier protein]; Glycerone; 3-Phospho-D-glycerate; D-Glycerate; Phosphatidate; Triacylglycerol; D-Glyceraldehyde; 2-Phospho-D-glycerate; 1,2-Diacyl-sn-glycerol; 1-Acyl-sn-glycerol 3-phosphate; 3-Hydroxypropanal; 1-Acylglycerol; Acyl phosphate; Propane-1,3-diol; 1,2-Diacyl-3-beta-D-galactosyl-sn-glycerol; 3-D-Glucosyl-1,2-diacylglycerol; 2-Acyl-3-O-(beta-D-galactosyl)-sn-glycerol; 1,2-Diacyl-3-[3-(alpha-D-N-acetylneuraminyl)-beta-D-galactosyl]-sn-glycerol; 3-beta-D-Galactosyl-sn-glycerol; Digalactosyl-diacylglycerol; Acyl1-monogalactosyl-diacylglycerol; Diglucosyldiacylglycerol; Glycerophosphoglycoglycerolipid; Lipoteichoic acid; 1,2-Diacyl-3-alpha-D-glucosyl-sn-glycerol; alpha-Kojibiosyldiacylglycerol; UDP-6-sulfoquinovose; Sulfoquinovosyldiacylglycerol; Glycerophosphoglycoglycerolipid; Lipoteichoic acid; 1,2-Diacyl-3-O-[beta-D-galactosyl-(1->6)-beta-D-galactosyl]-sn-glycerol

[Related pathways]
Glycolysis / Gluconeogenesis; Fatty acid degradation; Glycerophospholipid metabolism
